One subsystem of Pseudomonas_E_iridis_S35_bc30_testmultiplegenomes (TheMEMOLab/SalmonMicrobialGenomeAtlas_SMGA), a genome-scale metabolic model of an organism or community that the file does not name: 14 reactions and 14 genes.
The model file names no subsystems; reactions are grouped by the subsystem or pathway that their identifiers have in BiGG, VMH, KEGG or MetaCyc, so a group may be only a fragment of its pathway.

1. butanoyl CoA acetyl CoA C butanoyltransferase, EC 2.3.1.16, 2.3.1.9
   Acetyl-CoA + Butanoyl-CoA ⇌ CoA + 3-Oxohexanoyl-CoA  (cytosol)
   Genes: (Pseudomonas_E_iridis_S35_bc30__testmultiplegenomes.RAST.CDS.1718 or Pseudomonas_E_iridis_S35_bc30__testmultiplegenomes.RAST.CDS.1656 or Pseudomonas_E_iridis_S35_bc30__testmultiplegenomes.RAST.CDS.1450 or Pseudomonas_E_iridis_S35_bc30__testmultiplegenomes.RAST.CDS.4832 or Pseudomonas_E_iridis_S35_bc30__testmultiplegenomes.RAST.CDS.3740) or (Pseudomonas_E_iridis_S35_bc30__testmultiplegenomes.RAST.CDS.1718 or Pseudomonas_E_iridis_S35_bc30__testmultiplegenomes.RAST.CDS.3740 or Pseudomonas_E_iridis_S35_bc30__testmultiplegenomes.RAST.CDS.3250) or Pseudomonas_E_iridis_S35_bc30__testmultiplegenomes.RAST.CDS.2560

2. S hydroxyhexanoyl CoA NAD plus oxidoreductase, EC 1.1.1.211, 1.1.1.35
   NAD+ + (S)-3-Hydroxyhexanoyl-CoA ⇌ H+ + NADH + 3-Oxohexanoyl-CoA  (cytosol)
   Genes: Pseudomonas_E_iridis_S35_bc30__testmultiplegenomes.RAST.CDS.5256 or Pseudomonas_E_iridis_S35_bc30__testmultiplegenomes.RAST.CDS.3739 or Pseudomonas_E_iridis_S35_bc30__testmultiplegenomes.RAST.CDS.1655

3. Palmitoyl CoA hydrolase, EC 3.1.2.2, 3.1.2.22
   H2O + Palmitoyl-CoA (n-C16:0CoA) → H+ + CoA + Hexadecanoate (n-C16:0)  (cytosol)
   Genes: Pseudomonas_E_iridis_S35_bc30__testmultiplegenomes.RAST.CDS.571

4. Octanoyl CoA acetyl CoA C acyltransferase, EC 2.3.1.16
   Acetyl-CoA + Octanoyl-CoA (n-C8:0CoA) ⇌ CoA + 3-Oxodecanoyl-CoA  (cytosol)
   Genes: (Pseudomonas_E_iridis_S35_bc30__testmultiplegenomes.RAST.CDS.1656 or Pseudomonas_E_iridis_S35_bc30__testmultiplegenomes.RAST.CDS.1718 or Pseudomonas_E_iridis_S35_bc30__testmultiplegenomes.RAST.CDS.1450 or Pseudomonas_E_iridis_S35_bc30__testmultiplegenomes.RAST.CDS.3740 or Pseudomonas_E_iridis_S35_bc30__testmultiplegenomes.RAST.CDS.4832) or (Pseudomonas_E_iridis_S35_bc30__testmultiplegenomes.RAST.CDS.1656 or Pseudomonas_E_iridis_S35_bc30__testmultiplegenomes.RAST.CDS.1718 or Pseudomonas_E_iridis_S35_bc30__testmultiplegenomes.RAST.CDS.1450 or Pseudomonas_E_iridis_S35_bc30__testmultiplegenomes.RAST.CDS.3740 or Pseudomonas_E_iridis_S35_bc30__testmultiplegenomes.RAST.CDS.4832) or Pseudomonas_E_iridis_S35_bc30__testmultiplegenomes.RAST.CDS.2560

5. myristoyl CoA acetylCoA C myristoyltransferase, EC 2.3.1.155, 2.3.1.16
   Acetyl-CoA + Tetradecanoyl-CoA (n-C14:0CoA) ⇌ CoA + 3-Oxohexadecanoyl-CoA  (cytosol)
   Genes: (Pseudomonas_E_iridis_S35_bc30__testmultiplegenomes.RAST.CDS.3740 or Pseudomonas_E_iridis_S35_bc30__testmultiplegenomes.RAST.CDS.4832 or Pseudomonas_E_iridis_S35_bc30__testmultiplegenomes.RAST.CDS.1450 or Pseudomonas_E_iridis_S35_bc30__testmultiplegenomes.RAST.CDS.1656 or Pseudomonas_E_iridis_S35_bc30__testmultiplegenomes.RAST.CDS.1718) or Pseudomonas_E_iridis_S35_bc30__testmultiplegenomes.RAST.CDS.2560

6. S 3 Hydroxydodecanoyl CoA hydro lyase, EC 4.2.1.17, 4.2.1.74
   (S)-3-Hydroxydodecanoyl-CoA ⇌ H2O + Trans-Dodec-2-enoyl-CoA  (cytosol)
   Genes: (Pseudomonas_E_iridis_S35_bc30__testmultiplegenomes.RAST.CDS.5256 or Pseudomonas_E_iridis_S35_bc30__testmultiplegenomes.RAST.CDS.1655 or Pseudomonas_E_iridis_S35_bc30__testmultiplegenomes.RAST.CDS.3739 or Pseudomonas_E_iridis_S35_bc30__testmultiplegenomes.RAST.CDS.1057) or (Pseudomonas_E_iridis_S35_bc30__testmultiplegenomes.RAST.CDS.2562 or Pseudomonas_E_iridis_S35_bc30__testmultiplegenomes.RAST.CDS.1901)

7. S 3 Hydroxyhexadecanoyl CoA hydro lyase, EC 4.2.1.17, 4.2.1.74
   (S)-3-Hydroxyhexadecanoyl-CoA ⇌ H2O + Trans-Hexadec-2-enoyl-CoA  (cytosol)
   Genes: (Pseudomonas_E_iridis_S35_bc30__testmultiplegenomes.RAST.CDS.5256 or Pseudomonas_E_iridis_S35_bc30__testmultiplegenomes.RAST.CDS.3739 or Pseudomonas_E_iridis_S35_bc30__testmultiplegenomes.RAST.CDS.1655 or Pseudomonas_E_iridis_S35_bc30__testmultiplegenomes.RAST.CDS.1057) or (Pseudomonas_E_iridis_S35_bc30__testmultiplegenomes.RAST.CDS.2562 or Pseudomonas_E_iridis_S35_bc30__testmultiplegenomes.RAST.CDS.1901)

8. S 3 Hydroxytetradecanoyl CoA hydro lyase, EC 4.2.1.17, 4.2.1.74
   (S)-3-Hydroxytetradecanoyl-CoA ⇌ H2O + Trans-Tetradec-2-enoyl-CoA  (cytosol)
   Genes: (Pseudomonas_E_iridis_S35_bc30__testmultiplegenomes.RAST.CDS.1057 or Pseudomonas_E_iridis_S35_bc30__testmultiplegenomes.RAST.CDS.5256 or Pseudomonas_E_iridis_S35_bc30__testmultiplegenomes.RAST.CDS.3739 or Pseudomonas_E_iridis_S35_bc30__testmultiplegenomes.RAST.CDS.1655) or (Pseudomonas_E_iridis_S35_bc30__testmultiplegenomes.RAST.CDS.1901 or Pseudomonas_E_iridis_S35_bc30__testmultiplegenomes.RAST.CDS.2562)

9. Decanoyl CoA acetyl CoA C acyltransferase, EC 2.3.1.16
   Acetyl-CoA + Decanoyl-CoA (n-C10:0CoA) ⇌ CoA + 3-Oxododecanoyl-CoA  (cytosol)
   Genes: (Pseudomonas_E_iridis_S35_bc30__testmultiplegenomes.RAST.CDS.1718 or Pseudomonas_E_iridis_S35_bc30__testmultiplegenomes.RAST.CDS.1656 or Pseudomonas_E_iridis_S35_bc30__testmultiplegenomes.RAST.CDS.4832 or Pseudomonas_E_iridis_S35_bc30__testmultiplegenomes.RAST.CDS.3740 or Pseudomonas_E_iridis_S35_bc30__testmultiplegenomes.RAST.CDS.1450) or (Pseudomonas_E_iridis_S35_bc30__testmultiplegenomes.RAST.CDS.1450 or Pseudomonas_E_iridis_S35_bc30__testmultiplegenomes.RAST.CDS.4832 or Pseudomonas_E_iridis_S35_bc30__testmultiplegenomes.RAST.CDS.3740 or Pseudomonas_E_iridis_S35_bc30__testmultiplegenomes.RAST.CDS.1718 or Pseudomonas_E_iridis_S35_bc30__testmultiplegenomes.RAST.CDS.1656) or Pseudomonas_E_iridis_S35_bc30__testmultiplegenomes.RAST.CDS.2560

10. S Hydroxydecanoyl CoA hydro lyase, EC 4.2.1.17, 4.2.1.74
   (S)-3-Hydroxydecanoyl-CoA ⇌ H2O + Trans-Dec-2-enoyl-CoA  (cytosol)
   Genes: (Pseudomonas_E_iridis_S35_bc30__testmultiplegenomes.RAST.CDS.1057 or Pseudomonas_E_iridis_S35_bc30__testmultiplegenomes.RAST.CDS.1655 or Pseudomonas_E_iridis_S35_bc30__testmultiplegenomes.RAST.CDS.3739 or Pseudomonas_E_iridis_S35_bc30__testmultiplegenomes.RAST.CDS.5256) or (Pseudomonas_E_iridis_S35_bc30__testmultiplegenomes.RAST.CDS.1901 or Pseudomonas_E_iridis_S35_bc30__testmultiplegenomes.RAST.CDS.2562)

11. S Hydroxyoctanoyl CoA hydro lyase, EC 4.2.1.17, 4.2.1.74
   (S)-3-Hydroxyoctanoyl-CoA ⇌ H2O + Trans-Oct-2-enoyl-CoA  (cytosol)
   Genes: (Pseudomonas_E_iridis_S35_bc30__testmultiplegenomes.RAST.CDS.1057 or Pseudomonas_E_iridis_S35_bc30__testmultiplegenomes.RAST.CDS.5256 or Pseudomonas_E_iridis_S35_bc30__testmultiplegenomes.RAST.CDS.1655 or Pseudomonas_E_iridis_S35_bc30__testmultiplegenomes.RAST.CDS.3739) or (Pseudomonas_E_iridis_S35_bc30__testmultiplegenomes.RAST.CDS.1901 or Pseudomonas_E_iridis_S35_bc30__testmultiplegenomes.RAST.CDS.2562)

12. Hexanoyl CoA acetyl CoA C acyltransferase, EC 2.3.1.16
   Acetyl-CoA + Hexanoyl-CoA (n-C6:0CoA) ⇌ CoA + 3-Oxooctanoyl-CoA  (cytosol)
   Genes: (Pseudomonas_E_iridis_S35_bc30__testmultiplegenomes.RAST.CDS.1718 or Pseudomonas_E_iridis_S35_bc30__testmultiplegenomes.RAST.CDS.1656 or Pseudomonas_E_iridis_S35_bc30__testmultiplegenomes.RAST.CDS.1450 or Pseudomonas_E_iridis_S35_bc30__testmultiplegenomes.RAST.CDS.4832 or Pseudomonas_E_iridis_S35_bc30__testmultiplegenomes.RAST.CDS.3740) or Pseudomonas_E_iridis_S35_bc30__testmultiplegenomes.RAST.CDS.2560

13. S Hydroxyhexanoyl CoA hydro lyase, EC 4.2.1.-, 4.2.1.17, 4.2.1.74
   (S)-3-Hydroxyhexanoyl-CoA ⇌ H2O + Trans-Hex-2-enoyl-CoA  (cytosol)
   Genes: (Pseudomonas_E_iridis_S35_bc30__testmultiplegenomes.RAST.CDS.2562 or Pseudomonas_E_iridis_S35_bc30__testmultiplegenomes.RAST.CDS.1901) or (Pseudomonas_E_iridis_S35_bc30__testmultiplegenomes.RAST.CDS.1057 or Pseudomonas_E_iridis_S35_bc30__testmultiplegenomes.RAST.CDS.5256 or Pseudomonas_E_iridis_S35_bc30__testmultiplegenomes.RAST.CDS.1655 or Pseudomonas_E_iridis_S35_bc30__testmultiplegenomes.RAST.CDS.3739)

14. Lauroyl CoA acetyl CoA C acyltransferase, EC 2.3.1.16
   Acetyl-CoA + Dodecanoyl-CoA (n-C12:0CoA) ⇌ CoA + 3-Oxotetradecanoyl-CoA  (cytosol)
   Genes: (Pseudomonas_E_iridis_S35_bc30__testmultiplegenomes.RAST.CDS.1718 or Pseudomonas_E_iridis_S35_bc30__testmultiplegenomes.RAST.CDS.1656 or Pseudomonas_E_iridis_S35_bc30__testmultiplegenomes.RAST.CDS.4832 or Pseudomonas_E_iridis_S35_bc30__testmultiplegenomes.RAST.CDS.3740 or Pseudomonas_E_iridis_S35_bc30__testmultiplegenomes.RAST.CDS.1450) or (Pseudomonas_E_iridis_S35_bc30__testmultiplegenomes.RAST.CDS.3740 or Pseudomonas_E_iridis_S35_bc30__testmultiplegenomes.RAST.CDS.4832 or Pseudomonas_E_iridis_S35_bc30__testmultiplegenomes.RAST.CDS.1450 or Pseudomonas_E_iridis_S35_bc30__testmultiplegenomes.RAST.CDS.1656 or Pseudomonas_E_iridis_S35_bc30__testmultiplegenomes.RAST.CDS.1718) or Pseudomonas_E_iridis_S35_bc30__testmultiplegenomes.RAST.CDS.2560

Genes: Pseudomonas_E_iridis_S35_bc30__testmultiplegenomes.RAST.CDS.1718, Pseudomonas_E_iridis_S35_bc30__testmultiplegenomes.RAST.CDS.1656, Pseudomonas_E_iridis_S35_bc30__testmultiplegenomes.RAST.CDS.1450, Pseudomonas_E_iridis_S35_bc30__testmultiplegenomes.RAST.CDS.4832, Pseudomonas_E_iridis_S35_bc30__testmultiplegenomes.RAST.CDS.3740, Pseudomonas_E_iridis_S35_bc30__testmultiplegenomes.RAST.CDS.3250, Pseudomonas_E_iridis_S35_bc30__testmultiplegenomes.RAST.CDS.2560, Pseudomonas_E_iridis_S35_bc30__testmultiplegenomes.RAST.CDS.571, Pseudomonas_E_iridis_S35_bc30__testmultiplegenomes.RAST.CDS.5256, Pseudomonas_E_iridis_S35_bc30__testmultiplegenomes.RAST.CDS.1655, Pseudomonas_E_iridis_S35_bc30__testmultiplegenomes.RAST.CDS.3739, Pseudomonas_E_iridis_S35_bc30__testmultiplegenomes.RAST.CDS.1057, Pseudomonas_E_iridis_S35_bc30__testmultiplegenomes.RAST.CDS.2562, Pseudomonas_E_iridis_S35_bc30__testmultiplegenomes.RAST.CDS.1901

Subsystem: Fatty acid elongation